One subsystem of Tepidimicrobiaceae_MAG_11_testmultiplegenomes (TheMEMOLab/SalmonMicrobialGenomeAtlas_SMGA), a genome-scale metabolic model of an organism or community that the file does not name: 3 reactions and 1 gene.

reaction | equation | compartment | EC | gene rule | PMID
biotin-[acetyl-CoA-carboxylase] ligase, irreversible | Biotinyl-5-AMP + Diphosphate => ATP + Biotin + H+ | cytosol | - | Tepidimicrobiaceae_MAG_11__testmultiplegenomes.RAST.CDS.1709 | -
Holocarboxylase Synthestase (Biotin Protein Ligase) | Apocarboxylase (Lys residue) + Biotinyl-5-AMP => AMP + Holocarboxylase (biotin covalent bound to Lys residue of apoC) + H+ | cytosol | - | Tepidimicrobiaceae_MAG_11__testmultiplegenomes.RAST.CDS.1709 | -
biotin-carboxyl-carrier-protein:carbon-dioxide ligase (ADP-forming) | Holocarboxylase (biotin covalent bound to Lys residue of apoC) + ATP + Bicarbonate => ADP + Carboxybiotin-carboxyl-carrier protein + H+ + phosphate | cytosol | - | Tepidimicrobiaceae_MAG_11__testmultiplegenomes.RAST.CDS.1709 | -

Subsystem: Biotin metabolism